Pathway: Exopolysaccharide biosynthesis - Acidovorax carolinensis NA3
KEGG pathway acin00543
Organism: Acidovorax carolinensis NA3 (Prokaryotes > Bacteria > Betaproteobacteria > Acidovorax)
Projected from a reference pathway through KEGG orthologs, so not all of it need apply to this organism.
Class: Metabolism > Glycan biosynthesis and metabolism

Genes:
  CBP34_16010: N-acetylglucosaminyltransferase [K11936; EC 2.4.1.-]
  CBP34_05765: serine O-acetyltransferase [K00640; EC 2.3.1.30]
